Nicotinate and nicotinamide metabolism in Lactiplantibacillus plantarum
Subsystem of Lactobacillus plantarum strain LL441 (Tjmoutinho/Lactobacillus), a genome-scale metabolic model of Lactiplantibacillus plantarum. It holds 8 reactions and 10 genes.
The model file names no subsystems; reactions are grouped by the subsystem or pathway that their identifiers have in BiGG, VMH, KEGG or MetaCyc, so a group may be only a fragment of its pathway.

1. Nicotinamide amidohydrolase, EC 3.5.1.19, 3.5.1.4
   H2O + Nicotinamide -> NH3 + Niacin  (cytosol)
   Genes: 1590_._309_._peg_._3223

2. Nicotinate D-ribonucleotide:diphosphate phosphoribosyltransferase, EC 2.4.2.11
   PPi + Nicotinate ribonucleotide <-> PRPP + Niacin  (cytosol)
   Genes: 1590_._309_._peg_._472 or 1590_._309_._peg_._524

3. Nicotinate-nucleotide:pyrophosphate phosphoribosyltransferase (carboxylating), EC 2.4.2.19
   H+ + PRPP + Quinolinate -> CO2 + PPi + Nicotinate ribonucleotide  (cytosol)
   Genes: 1590_._309_._peg_._1505

4. ATP:nicotinamide-nucleotide adenylyltransferase, EC 2.7.7.1, 2.7.7.18
   ATP + Nicotinate ribonucleotide <-> PPi + Deamido-NAD  (cytosol)
   Genes: 1590_._309_._peg_._3151 or 1590_._309_._peg_._3151

5. deamido-NAD+:ammonia ligase (AMP-forming), EC 6.3.1.5, 6.3.5.1
   ATP + NH3 + Deamido-NAD -> NAD + PPi + AMP + 2 H+  (cytosol)
   Genes: 1590_._309_._peg_._525

6. ATP:N-ribosylnicotinamide 5'-phosphotransferase, EC 2.7.1.22
   ATP + N-Ribosylnicotinamide <-> ADP + H+ + Nicotinamide ribonucleotide  (cytosol)
   Genes: 1590_._309_._peg_._1279 or 1590_._309_._peg_._1700 or 1590_._309_._peg_._1701

7. ATP:nicotinamide-nucleotide adenylyltransferase, EC 2.7.7.1, 2.7.7.18
   ATP + Nicotinamide ribonucleotide <-> NAD + PPi  (cytosol)
   Genes: 1590_._309_._peg_._3151

8. ATP:NAD+ 2'-phosphotransferase, EC 2.7.1.23
   ATP + NAD <-> NADP + ADP + H+  (cytosol)
   Genes: 1590_._309_._peg_._2670